Streptomycin biosynthesis in Lactiplantibacillus plantarum WCFS1
Subsystem of LPL_RA5 (Devlin-Moyer/macaw), a genome-scale metabolic model of Lactiplantibacillus plantarum WCFS1. It holds 5 reactions and 9 genes.

1. 1D-myo-inositol 3-phosphate phosphohydrolase (R01187), EC 3.1.3.25
   H2O + 1D-myo-Inositol 3-phosphate <-> Orthophosphate + myo-Inositol  (system)
   Genes: lp_2147

2. myo-Inositol:NAD+ 2-oxidoreductase (R01183), EC 1.1.1.18
   NAD+ + myo-Inositol <-> NADH + H+ + 2,4,6/3,5-Pentahydroxycyclohexanone  (system)
   Genes: lp_3608 or lp_3612 or lp_3605 or lp_3606

3. dTTP:alpha-D-glucose-1-phosphate thymidylyltransferase (R02328), EC 2.7.7.24
   D-Glucose 1-phosphate + dTTP <-> Diphosphate + dTDP-glucose  (system)
   Genes: lp_1186 or lp_0757

4. dTDP-beta-L-rhamnose:NADP+ 4-oxidoreductase; (R02777), EC 1.1.1.133
   NADP+ + dTDP-L-rhamnose <-> NADPH + H+ + dTDP-4-dehydro-beta-L-rhamnose  (system)
   Genes: lp_1190

5. dTDP-4-dehydro-6-deoxy-alpha-D-glucose 3,5-epimerase; (R06514), EC 5.1.3.13
   dTDP-4-oxo-6-deoxy-D-glucose <-> dTDP-4-dehydro-beta-L-rhamnose  (system)
   Genes: lp_1188

Genes: lp_3608, lp_3612, lp_3605, lp_3606, lp_2147, lp_1186, lp_0757, lp_1190, lp_1188